Pathway: Flagellar assembly - Streptococcus agalactiae CJB111
KEGG pathway sagj02040
Organism: Streptococcus agalactiae CJB111 (Prokaryotes > Bacteria > Bacilli > Streptococcus)
The steps and any description are KEGG's general ones. This genome's genes are matched to them by orthology.
Class: Cellular Processes > Cell motility

## Genes
* ID870_01515: amino acid ABC transporter substrate-binding protein [K02424]
* ID870_01665: transporter substrate-binding domain-containing protein [K02424]
* ID870_07895: amino acid ABC transporter substrate-binding protein [K02424]
* rpoD (ID870_02505): RNA polymerase sigma factor RpoD [K03086]
